Pathway: 2-Oxocarboxylic acid metabolism - Apirhabdus apintestini
KEGG pathway aapt01210
Organism: Apirhabdus apintestini (Prokaryotes > Bacteria > Enterobacteria > Apirhabdus)
Derived from the reference map by orthology, which does not show that the pathway is active here.
Only part of this genome's gene assignments is listed here.
Class: Pathway map

Reactions
Pyruvate => (S)-2-Acetolactate. (S)-2-Acetolactate + CO2 <=> 2 Pyruvate (R00226, EC 2.2.1.6). Catalysed by acetolactate synthase II small subunit: ilvM (QNH14_19615).
(S)-2-Acetolactate <=> 3-Hydroxy-3-methyl-2-oxobutanoic acid (R05071, EC 1.1.1.86). Catalysed by ketol-acid reductoisomerase: ilvC (QNH14_19590).
3-Hydroxy-3-methyl-2-oxobutanoic acid => (R)-2,3-Dihydroxy-3-methylbutanoate. (R)-2,3-Dihydroxy-3-methylbutanoate + NADP+ <=> 3-Hydroxy-3-methyl-2-oxobutanoic acid + NADPH + H+ (R04440, EC 1.1.1.86). Catalysed by ketol-acid reductoisomerase: ilvC.
2-Oxobutanoate => (S)-2-Aceto-2-hydroxybutanoate. Pyruvate + 2-Oxobutanoate <=> (S)-2-Aceto-2-hydroxybutanoate + CO2 (R08648, EC 2.2.1.6). Catalysed by acetolactate synthase II small subunit: ilvM.
(S)-2-Aceto-2-hydroxybutanoate <=> (R)-3-Hydroxy-3-methyl-2-oxopentanoate (R05069, EC 1.1.1.86). Catalysed by ketol-acid reductoisomerase: ilvC.
(R)-3-Hydroxy-3-methyl-2-oxopentanoate => (R)-2,3-Dihydroxy-3-methylpentanoate. (R)-2,3-Dihydroxy-3-methylpentanoate + NADP+ <=> (R)-3-Hydroxy-3-methyl-2-oxopentanoate + NADPH + H+ (R05068, EC 1.1.1.86). Catalysed by ketol-acid reductoisomerase: ilvC.
N-Acetylornithine => L-Ornithine. N-Acetylornithine + H2O <=> Acetate + L-Ornithine (R00669, EC 3.5.1.16). Catalysed by acetylornithine deacetylase: argE (QNH14_02800).
(R)-2-Methylmalate => 2-Methylmaleate. (R)-2-Methylmalate <=> 2-Methylmaleate + H2O (R03896, EC 4.2.1.35). Catalysed by 3-isopropylmalate/(R)-2-methylmalate dehydratase large subunit: leuC (QNH14_03510).
2-Methylmaleate => D-erythro-3-Methylmalate. 2-Methylmaleate + H2O <=> D-erythro-3-Methylmalate (R03898, EC 4.2.1.35). Catalysed by 3-isopropylmalate/(R)-2-methylmalate dehydratase large subunit: leuC.
D-erythro-3-Methylmalate => 2-Oxobutanoate. 2-Oxobutanoate + CO2 + NADH + H+ <=> D-erythro-3-Methylmalate + NAD+ (R00994, EC 1.1.1.85). Catalysed by 3-isopropylmalate dehydrogenase: leuB (QNH14_03515).
Oxaloacetate + Acetyl-CoA => Citrate. Citrate + CoA <=> Acetyl-CoA + H2O + Oxaloacetate (R00351, EC 2.3.3.5). Catalysed by 2-methylcitrate synthase: QNH14_01410.
alpha-Isopropylmalate => 2-Isopropylmaleate. alpha-Isopropylmalate <=> 2-Isopropylmaleate + H2O (R03968, EC 4.2.1.33). Catalysed by 3-isopropylmalate/(R)-2-methylmalate dehydratase large subunit: leuC.
2-Isopropylmaleate => (2R,3S)-3-Isopropylmalate. (2R,3S)-3-Isopropylmalate <=> 2-Isopropylmaleate + H2O (R04001, EC 4.2.1.33). Catalysed by 3-isopropylmalate/(R)-2-methylmalate dehydratase large subunit: leuC.
(2R,3S)-3-Isopropylmalate => (2S)-2-Isopropyl-3-oxosuccinate. (2R,3S)-3-Isopropylmalate + NAD+ <=> (2S)-2-Isopropyl-3-oxosuccinate + NADH + H+ (R04426, EC 1.1.1.85). Catalysed by 3-isopropylmalate dehydrogenase: leuB.
alpha-Isopropylmalate => (2R,3S)-3-Isopropylmalate. (2R,3S)-3-Isopropylmalate <=> alpha-Isopropylmalate (R10170, EC 4.2.1.33). Catalysed by 3-isopropylmalate/(R)-2-methylmalate dehydratase large subunit: leuC.
(2R,3S)-3-Isopropylmalate => 4-Methyl-2-oxopentanoate. (2R,3S)-3-Isopropylmalate + NAD+ <=> 4-Methyl-2-oxopentanoate + CO2 + NADH + H+ (R10052, EC 1.1.1.85). Catalysed by 3-isopropylmalate dehydrogenase: leuB.
2-(2'-Methylthio)ethylmalic acid <=> 3-(2'-Methylthio)ethylmalic acid (R08620, EC 4.2.1.170). Catalysed by 3-isopropylmalate/(R)-2-methylmalate dehydratase large subunit: leuC.
2-(3'-Methylthio)propylmalic acid <=> 3-(3'-Methylthio)propylmalic acid (R08624, EC 4.2.1.170). Catalysed by 3-isopropylmalate/(R)-2-methylmalate dehydratase large subunit: leuC.
2-(4'-Methylthio)butylmalic acid <=> 3-(4'-Methylthio)butylmalic acid (R08628, EC 4.2.1.170). Catalysed by 3-isopropylmalate/(R)-2-methylmalate dehydratase large subunit: leuC.
2-(5'-Methylthio)pentylmalic acid <=> 3-(5'-Methylthio)pentylmalic acid (R08634, EC 4.2.1.170). Catalysed by 3-isopropylmalate/(R)-2-methylmalate dehydratase large subunit: leuC.
2-(6'-Methylthio)hexylmalic acid <=> 3-(6'-Methylthio)hexylmalic acid (R08641, EC 4.2.1.170). Catalysed by 3-isopropylmalate/(R)-2-methylmalate dehydratase large subunit: leuC.
2-(7'-Methylthio)heptylmalic acid <=> 3-(7'-Methylthio)heptylmalic acid (R08645, EC 4.2.1.170). Catalysed by 3-isopropylmalate/(R)-2-methylmalate dehydratase large subunit: leuC.
